Bile acid biosynthesis in Homo sapiens (part 1 of 2)
Subsystem of blankName (saracardoso/Metabolic_Models), a genome-scale metabolic model of Homo sapiens. It holds 230 reactions and 97 genes.

1. MAR01581, EC 1.14.13.17
   cholesterol + H+ + NADPH + O2 => 7alpha-hydroxycholesterol + H2O + NADP+  (endoplasmic reticulum)
   Genes: CYP7A1
   Evidence: PMID 1591235, 2106520, 7288293

2. MAR01584, EC 1.1.1.181
   7alpha-hydroxycholesterol + NAD+ => 7alpha-hydroxycholest-4-en-3-one + H+ + NADH  (endoplasmic reticulum)
   Genes: HSD3B7

3. MAR01589, EC 1.14.13.95
   7alpha-hydroxycholest-4-en-3-one + H+ + NADPH + O2 => 7alpha,12alpha-dihydroxycholest-4-en-3-one + H2O + NADP+  (endoplasmic reticulum)
   Genes: CYP8B1
   Evidence: PMID 1591235, 6806291 Closed in the default model.

4. MAR01590, EC 1.14.13.95
   7alpha-hydroxycholest-4-en-3-one + H+ + NADH + O2 => 7alpha,12alpha-dihydroxycholest-4-en-3-one + H2O + NAD+  (endoplasmic reticulum)
   Genes: CYP8B1

5. Cholest-5-Ene-3Beta, 7Alpha-Diol:NAD+ 3-Oxidoreductase Bile Acid Biosynthesis, EC 1.1.1.181
   25-hydroxycholesterol + NADP+ <=> 7alpha-hydroxycholest-4-en-3-one + H+ + NADPH  (endoplasmic reticulum)
   Genes: HSD3B7
   Evidence: PMID 12679481

6. MAR01585, EC 1.1.1.181
   7alpha-hydroxycholesterol + NADP+ => 7alpha-hydroxycholest-4-en-3-one + H+ + NADPH  (endoplasmic reticulum)
   Genes: HSD3B7
   Evidence: PMID 12679481

7. MAR01595, EC 1.3.1.3, 1.3.99.6
   7alpha,12alpha-dihydroxycholest-4-en-3-one + H+ + NADPH => 7alpha,12alpha-dihydroxy-5beta-cholestan-3-one + NADP+  (cytosol)
   Genes: AKR1D1
   Evidence: PMID 7508385

8. MAR01598, EC 1.1.1.50
   7alpha,12alpha-dihydroxy-5beta-cholestan-3-one + H+ + NADH => 5beta-cholestan-3alpha,7alpha,12alpha-triol + NAD+  (cytosol)
   Genes: AKR1C4
   Evidence: PMID 1591235, 3459552 Closed in the default model.

9. MAR01604, EC 1.14.13.15
   5beta-cholestan-3alpha,7alpha,12alpha-triol + H+ + NADPH + O2 => 5beta-cholestane-3alpha,7alpha,12alpha,26-tetrol + H2O + NADP+  (cytosol)
   Genes: CYP27A1
   Evidence: PMID 1591235, 271969, 4026854, 7077149 Closed in the default model.

10. MAR01608, EC 1.14.13.15
   5beta-cholestane-3alpha,7alpha,12alpha,26-tetrol + NAD+ => 3alpha,7alpha,12alpha-trihydroxy-5beta-cholestan-26-al + H+ + NADH  (cytosol)
   Genes: CYP27A1
   Evidence: PMID 1591235, 6338006 Closed in the default model.

11. MAR01611, EC 1.14.13.15
   3alpha,7alpha,12alpha-trihydroxy-5beta-cholestan-26-al + H2O + NAD+ => 3alpha,7alpha,12alpha-trihydroxy-5beta-cholestanate + 2 H+ + NADH  (cytosol)
   Genes: CYP27A1
   Evidence: PMID 1591235, 5723340, 5914340 Closed in the default model.

12. MAR01627, EC 6.2.1.7
   3alpha,7alpha,12alpha-trihydroxy-5beta-cholestanate + ATP + CoA => 25(R)THCA-CoA + AMP + PPi  (cytosol)
   Genes: SLC27A5 or SLC27A2
   Evidence: PMID 10479480, 10749848, 11980911

13. Aldehyde Dehydrogenase (NAD+), EC 1.2.1.3
   3alpha,7alpha,12alpha-trihydroxy-5beta-cholestanate + 2 H+ + NADH => H2O + NAD+ + 3alpha,7alpha,12alpha-trihydroxy-5beta-cholestan-27-al  (cytosol)
   Genes: ALDH3A1 or ALDH9A1
   Evidence: PMID 1591235 Closed in the default model.

14. RE2626C
   H2O + NADP+ + 3alpha,7alpha,12alpha-trihydroxy-5beta-cholestan-27-al => 3alpha,7alpha,12alpha-trihydroxy-5beta-cholestanate + 2 H+ + NADPH  (cytosol)
   Evidence: PMID 9210654, 9660774 Closed in the default model.

15. MAR01803, EC 1.14.13.15
   3alpha,7alpha,12alpha-trihydroxy-5beta-cholestan-26-al + H+ + NADH => 5beta-cholestane-3alpha,7alpha,12alpha,27-tetraol + NAD+  (cytosol)
   Genes: CYP27A1
   Evidence: PMID 9660774 Closed in the default model.

16. MAR01804, EC 1.14.13.-
   5beta-cholestane-3alpha,7alpha,12alpha,27-tetraol + H+ + NADPH + O2 => 5beta-cholestane-3alpha,7alpha,12alpha,27,27-pentaol + H2O + NADP+  (cytosol)
   Genes: CYP2E1 or CYP27A1
   Evidence: PMID 9210654, 9660774 Closed in the default model.

17. RE3252C
   5beta-cholestane-3alpha,7alpha,12alpha,27,27-pentaol => H2O + 3alpha,7alpha,12alpha-trihydroxy-5beta-cholestan-27-al  (cytosol)
   Evidence: PMID 9210654, 9660774 Closed in the default model.

18. RE3251C
   5beta-cholestane-3alpha,7alpha,12alpha,26-tetrol + H+ + NADPH + O2 => 5beta-cholestane-3alpha,7alpha,12alpha,27,27-pentaol + H2O + NADP+  (cytosol)
   Evidence: PMID 9210654, 9660774 Closed in the default model.

19. MAR01599, EC 1.1.1.50, 1.1.1.213
   7alpha,12alpha-dihydroxy-5beta-cholestan-3-one + H+ + NADPH => 5beta-cholestan-3alpha,7alpha,12alpha-triol + NADP+  (cytosol)
   Genes: AKR1C2 or AKR1C1 or AKR1C3 or AKR1C4
   Evidence: PMID 1591235, 3459552

20. MAR01605, EC 1.14.13.15
   5beta-cholestan-3alpha,7alpha,12alpha-triol + H+ + NADPH + O2 => 5beta-cholestane-3alpha,7alpha,12alpha,26-tetrol + H2O + NADP+  (mitochondria)
   Genes: CYP27A1
   Evidence: PMID 1708392, 2019602, 9660774 Closed in the default model.

21. MAR01609, EC 1.14.13.15
   5beta-cholestane-3alpha,7alpha,12alpha,26-tetrol + NAD+ => 3alpha,7alpha,12alpha-trihydroxy-5beta-cholestan-26-al + H+ + NADH  (mitochondria)
   Genes: CYP27A1 Closed in the default model.

22. MAR01613, EC 1.14.13.15
   3alpha,7alpha,12alpha-trihydroxy-5beta-cholestan-26-al + NADH + O2 => 3alpha,7alpha,12alpha-trihydroxy-5beta-cholestanate + H2O + NAD+  (mitochondria)
   Genes: CYP27A1 Closed in the default model.

23. RE2626M
   3alpha,7alpha,12alpha-trihydroxy-5beta-cholestan-27-al + H2O + NADP+ <=> 3alpha,7alpha,12alpha-trihydroxy-5beta-cholestanate + 2 H+ + NADPH  (mitochondria)
   Genes: CYP27A1
   Evidence: PMID 9210654, 9660774

24. Aldehyde Dehydrogenase (NAD+), EC 1.2.1.3
   3alpha,7alpha,12alpha-trihydroxy-5beta-cholestanate + 2 H+ + NADH => 3alpha,7alpha,12alpha-trihydroxy-5beta-cholestan-27-al + H2O + NAD+  (mitochondria)
   Genes: ALDH2 or ALDH1B1 or ALDH7A1
   Evidence: PMID 1591235

25. MAR01806, EC 1.14.13.15
   3alpha,7alpha,12alpha-trihydroxy-5beta-cholestan-27-al + H+ + NADH => 5beta-cholestane-3alpha,7alpha,12alpha,27-tetraol + NAD+  (mitochondria)
   Genes: CYP27A1
   Evidence: PMID 9660774 Closed in the default model.

26. MAR01805, EC 1.14.13.-
   5beta-cholestane-3alpha,7alpha,12alpha,27-tetraol + H+ + NADPH + O2 => 5beta-cholestane-3alpha,7alpha,12alpha,27,27-pentaol + H2O + NADP+  (mitochondria)
   Genes: CYP2E1 or CYP27A1
   Evidence: PMID 9210654, 9660774 Closed in the default model.

27. MAR01807, EC 1.14.13.15
   3alpha,7alpha,12alpha-trihydroxy-5beta-cholestan-27-al + H2O => 5beta-cholestane-3alpha,7alpha,12alpha,27,27-pentaol  (mitochondria)
   Genes: CYP27A1
   Evidence: PMID 9210654, 9660774 Closed in the default model.

28. MAR01614, EC 1.14.13.15
   3alpha,7alpha,12alpha-trihydroxy-5beta-cholestan-26-al + NADPH + O2 => 3alpha,7alpha,12alpha-trihydroxy-5beta-cholestanate + H2O + NADP+  (mitochondria)
   Genes: CYP27A1
   Evidence: PMID 1708392, 9660774 Closed in the default model.

29. MAR01610, EC 1.14.13.15
   5beta-cholestane-3alpha,7alpha,12alpha,26-tetrol + NADP+ => 3alpha,7alpha,12alpha-trihydroxy-5beta-cholestan-26-al + H+ + NADPH  (mitochondria)
   Genes: CYP27A1
   Evidence: PMID 1708392, 9660774 Closed in the default model.

30. RE2625M, EC 1.14.13.67
   5beta-cholestane-3alpha,7alpha,12alpha,26-tetrol + NAD+ => 3alpha,7alpha,12alpha-trihydroxy-5beta-cholestan-27-al + H+ + NADH  (mitochondria)
   Genes: CYP27A1
   Evidence: PMID 9660774 Closed in the default model.

31. RE3251M
   5beta-cholestane-3alpha,7alpha,12alpha,26-tetrol + H+ + NADPH + O2 => 5beta-cholestane-3alpha,7alpha,12alpha,27,27-pentaol + H2O + NADP+  (mitochondria)
   Genes: CYP27A1
   Evidence: PMID 9210654, 9660774 Closed in the default model.

32. MAR01624, EC 6.2.1.7
   3alpha,7alpha,12alpha-trihydroxy-5beta-cholestanate + ATP + CoA => 25(R)THCA-CoA + AMP + PPi  (endoplasmic reticulum)
   Genes: SLC27A5 or SLC27A2
   Evidence: PMID 10198260, 3183523, 8301225 Closed in the default model.

33. MAR01625, EC 6.2.1.7
   3alpha,7alpha,12alpha-trihydroxy-5beta-cholestanate + ATP + CoA => 25(R)THCA-CoA + AMP + PPi  (peroxisome)
   Genes: SLC27A5 or SLC27A2

34. MAR01632, EC 5.1.99.4
   25(R)THCA-CoA => 25(S)THCA-CoA  (peroxisome)
   Genes: AMACR
   Evidence: PMID 11864182, 11060344, 10709654, 11060344, 11060344

35. MAR01638, EC 1.3.3.6, 1.17.99.-
   25(S)THCA-CoA + FADH2 + O2 => 3alpha,7alpha,12alpha-trihydroxy-5beta-cholest-24-enoyl-CoA + FAD + 2 H2O  (peroxisome)
   Genes: ACOX3 or ACOX1

36. MAR01642, EC 4.2.1.107
   3alpha,7alpha,12alpha-trihydroxy-5beta-cholest-24-enoyl-CoA + H2O => (24R,25R)3alpha,7alpha,12alpha,24-tetrahydroxy-5beta-cholestanoyl-CoA  (peroxisome)
   Genes: ACAA1 and EHHADH and HSD17B4
   Evidence: PMID 8902629 Closed in the default model.

37. MAR01646, EC 1.1.1.35, 1.1.1.211
   (24R,25R)3alpha,7alpha,12alpha,24-tetrahydroxy-5beta-cholestanoyl-CoA + NAD+ => 3alpha,7alpha,12alpha-trihydroxy-5beta-24-oxocholestanoyl-CoA + H+ + NADH  (peroxisome)
   Genes: ACAA1 and EHHADH and HSD17B4
   Evidence: PMID 11330072

38. MAR01652, EC 2.3.1.176, 2.3.1.16
   3alpha,7alpha,12alpha-trihydroxy-5beta-24-oxocholestanoyl-CoA + CoA => choloyl-CoA + propanoyl-CoA  (peroxisome)
   Genes: ACAA1 or SCP2 or MYO5B
   Evidence: PMID 1121274, 11356164, 6378901

39. MAR01663, EC 3.1.2.27
   choloyl-CoA + H2O => cholate + CoA + H+  (peroxisome)
   Genes: ACOT8
   Evidence: PMID 11454857, 10944470, 10817395, 11673457

40. MAR01667, EC 2.3.1.65
   choloyl-CoA + taurine => CoA + taurocholate  (peroxisome)
   Genes: BAAT
   Evidence: PMID 10884298, 12239217, 12543708, 15026425, 3741411, 6884990

41. Bile Acid Coenzyme A: Amino Acid N-Acyltransferase, EC 2.3.1.65
   choloyl-CoA + glycine => CoA + glycocholate  (peroxisome)
   Genes: BAAT Closed in the default model.

42. Hydroxysteroid (17-Beta) Dehydrogenase 4, EC 3.10.1.1
   3alpha,7alpha,12alpha-trihydroxy-5beta-cholest-24-enoyl-CoA + H+ + NADPH + O2 => 3alpha,7alpha,12alpha-trihydroxy-5beta-24-oxocholestanoyl-CoA + H2O + NADP+  (peroxisome)
   Genes: HSD17B4

43. MAR01639, EC 1.3.3.6, 1.17.99.-
   25(S)THCA-CoA + O2 => 3alpha,7alpha,12alpha-trihydroxy-5beta-cholest-24-enoyl-CoA + H2O2  (peroxisome)
   Genes: ACOX3 or ACOX1
   Evidence: PMID 11356170, 8943006

44. MAR01635, EC 5.1.99.4
   25(R)THCA-CoA => 25(S)THCA-CoA  (mitochondria)
   Genes: AMACR
   Evidence: PMID 11864182, 11060344, 10709654, 11060344, 11060344

45. MAR01637, EC 1.3.3.6, 1.17.99.-
   25(S)THCA-CoA + O2 => 3alpha,7alpha,12alpha-trihydroxy-5beta-cholest-24-enoyl-CoA + H2O2  (mitochondria)
   Genes: ACOX3 or ACOX1
   Evidence: PMID 10709654

46. MAR01653, EC 2.3.1.176, 2.3.1.16
   3alpha,7alpha,12alpha-trihydroxy-5beta-24-oxocholestanoyl-CoA + CoA => choloyl-CoA + propanoyl-CoA  (mitochondria)
   Genes: ACAA1 or SCP2 or MYO5B
   Evidence: PMID 1121274, 11356164, 6378901

47. MAR01662, EC 3.1.2.27
   choloyl-CoA + H2O => cholate + CoA + H+  (mitochondria)
   Genes: ACOT8
   Evidence: PMID 11454857, 10944470, 10817395, 11673457

48. MAR03799, EC 3.1.2.2
   H2O + propanoyl-CoA => CoA + H+ + propanoate  (mitochondria)
   Genes: ACOT7 or ACOT2 or BAAT or ACOT4 or ACOT1 or ACOT6
   Evidence: PMID 11013297, 11013297 Closed in the default model.

49. MAR01659
   ATP [cytosol] + choloyl-CoA [cytosol] + H2O [cytosol] => ADP [cytosol] + choloyl-CoA [peroxisome] + H+ [cytosol] + Pi [cytosol]
   Genes: IDH3G or PDZD4 or ABCD1 or SLC6A8 or PNCK or DUSP9 or SSR4 or SRPK3 or BCAP31 or PLXNB3 or L1CAM
   Evidence: PMID 18619829 Closed in the default model.

50. MAR01660, EC 3.1.2.27
   choloyl-CoA + H2O => cholate + CoA + H+  (cytosol)
   Genes: ACOT8
   Evidence: PMID 10884298

51. MAR01830, EC 1.14.13.17
   cholate + H2O + NADP+ => 3alpha,12alpha-dihydroxy-5beta-cholanate + H+ + NADPH + O2  (cytosol)
   Genes: CYP7A1
   Evidence: PMID 12393855, 11344576

52. MAR01832, EC 6.2.1.7
   3alpha,12alpha-dihydroxy-5beta-cholanate + ATP + CoA <=> AMP + deoxycholoyl-CoA + PPi  (cytosol)
   Genes: SLC27A5 or SLC27A2
   Evidence: PMID 6639941

53. MAR01835, EC 2.3.1.65
   CoA + H+ + taurodeoxycholate <=> deoxycholoyl-CoA + taurine  (cytosol)
   Genes: BAAT
   Evidence: PMID 11980911, 11980911, 10884298

54. MAR10069
   deoxycholoyl-CoA + glycine => CoA + glycodeoxycholate  (cytosol) Closed in the default model.

55. Glycodeoxycholic acid sulfotransferase, EC 2.8.2.14
   glycodeoxycholate + PAPS => H+ + PAP + Glycodeoxycholic acid 3-sulfate  (cytosol)
   Genes: SULT2A1
   Evidence: PMID 16949895, 19131563, 25210150 Closed in the default model.

56. MAR01843, EC 2.8.2.14
   PAPS + taurolithocholate <=> H+ + PAP + sulfotaurolithocholate  (cytosol)
   Genes: SULT2A1

57. MAR01668, EC 2.3.1.65
   choloyl-CoA + taurine => CoA + taurocholate  (cytosol)
   Genes: BAAT
   Evidence: PMID 10884298, 12239217, 12543708, 15026425, 3741411, 6884990 Closed in the default model.

58. Taurocholic acid sulfotransferase, EC 2.8.2.14
   PAPS + taurocholate => H+ + PAP + Taurocholic acid 3-sulfate  (cytosol)
   Genes: SULT2A1
   Evidence: PMID 16949895, 19131563, 25210150 Closed in the default model.

59. MAR01723, EC 2.3.1.65
   chenodeoxycholoyl-CoA + taurine => CoA + taurochenodeoxycholate  (cytosol)
   Genes: BAAT
   Evidence: PMID 12810727, 6884990 Closed in the default model.

60. Taurochenodeoxycholic acid 6alpha-hydroxylase, EC 1.14.13.97
   NADPH + O2 + taurochenodeoxycholate => H2O + NADP+ + Taurohyocholic acid; N-(3alpha,6alpha,7alpha-Trihydroxy-5beta-cholan-24-oyl)taurine  (cytosol)
   Genes: CYP3A4
   Evidence: PMID 10216279, 17263554 Closed in the default model.

61. Taurochenodeoxycholic acid sulfotransferase, EC 2.8.2.14
   PAPS + taurochenodeoxycholate => H+ + PAP + Taurochenodeoxycholic acid 3-sulfate  (cytosol)
   Genes: SULT2A1
   Evidence: PMID 16949895, 19131563, 25210150 Closed in the default model.

62. MAR01841, EC 6.2.1.-, 2.3.1.65
   AMP + H+ + PPi + taurolithocholate <=> ATP + lithocholate + taurine  (cytosol)
   Genes: BAAT
   Evidence: PMID 11980911, 11980911

63. MAR01838, EC 1.14.13.97
   2 H+ + lithocholate + NADPH + O2 => H2O + hyodeoxycholate + NADP+  (cytosol)
   Genes: CYP3A4

64. UDP-Glucuronosyltransferase (UGT) cytosolic (hyodeoxycholic acid), EC 2.4.1.17
   hyodeoxycholate + UDP-glucuronate => H+ + UDP + Hyodeoxycholic acid-24glucuronide, HDCA-24G  (cytosol)
   Genes: UGT2A3 or UGT2A1 or UGT1A3
   Evidence: PMID 10529008, 8244999, 21995321, 23756265 Closed in the default model.

65. UDP-Glucuronosyltransferase (UGT) cytosolic (hyodeoxycholic acid), EC 2.4.1.17
   hyodeoxycholate + UDP-glucuronate => H+ + UDP + Hyodeoxycholic acid-6glucuronide, HDCA-6G  (cytosol)
   Genes: UGT2A3 or UGT2B4 or UGT2B7 or UGT2A1
   Evidence: PMID 10529008, 8244999, 23756265 Closed in the default model.

66. MAR10121, EC 6.2.1.7
   ATP + CoA + hyodeoxycholate => AMP + H+ + PPi + hyodeoxycholoyl-CoA  (cytosol)

67. MAR10122
   H2O + hyodeoxycholoyl-CoA => CoA + hyodeoxycholate  (cytosol) Closed in the default model.

68. MAR10123
   taurine + hyodeoxycholoyl-CoA => CoA + H+ + tauro-hyodeoxycholic acid  (cytosol) Closed in the default model.

69. MAR10124
   glycine + hyodeoxycholoyl-CoA => CoA + H+ + glycohyodeoxycholic acid  (cytosol)

70. MAR01839, EC 1.14.13.95
   H+ + lithocholate + NADPH + O2 => 3alpha,12alpha-dihydroxy-5beta-cholanate + H2O + NADP+  (cytosol)
   Genes: CYP8B1
   Evidence: PMID 11980911 Closed in the default model.

71. MAR01834, EC 3.5.1.24
   3alpha,12alpha-dihydroxy-5beta-cholanate + glycine + H+ => glycodeoxycholate + H2O  (cytosol) Closed in the default model.

72. 3-dehydro-deoxycholic acid formation, EC 1.14.13.97
   3alpha,12alpha-dihydroxy-5beta-cholanate + H+ + NADPH + O2 => 2 H2O + NADP+ + 3-dehydro-Deoxycholate  (cytosol)
   Genes: CYP3A4
   Evidence: PMID 15708356, 17263554 Closed in the default model.

73. UDP-Glucuronosyltransferase (UGT) cytosolic (deoxycholic acid), EC 2.4.1.17
   3alpha,12alpha-dihydroxy-5beta-cholanate + UDP-glucuronate => UDP + Deoxycholic acid-24glucuronide, CDA-24G  (cytosol)
   Genes: UGT2B7 or UGT2A1
   Evidence: PMID 23756265, 21995321 Closed in the default model.

74. UDP-Glucuronosyltransferase (UGT) cytosolic (deoxycholic acid), EC 2.4.1.17
   3alpha,12alpha-dihydroxy-5beta-cholanate + UDP-glucuronate => UDP + Deoxycholic acid-3glucuronide, CDA-3G  (cytosol)
   Genes: UGT2B7 or UGT2A1
   Evidence: PMID 23756265, 21995321 Closed in the default model.

75. Deoxycholic acid sulfotransferase, EC 2.8.2.14
   3alpha,12alpha-dihydroxy-5beta-cholanate + PAPS => H+ + PAP + Deoxycholic acid 3-sulfate  (cytosol)
   Genes: SULT2A1
   Evidence: PMID 16949895, 19131563, 25210150 Closed in the default model.

76. MAR01844, EC 6.2.1.-, 2.3.1.65
   AMP + glycolithocholate + H+ + PPi <=> ATP + glycine + lithocholate  (cytosol)
   Genes: BAAT
   Evidence: PMID 11980911, 11980911

77. MAR01670, EC 2.3.1.65
   choloyl-CoA + glycine => CoA + glycocholate  (cytosol)
   Genes: BAAT
   Evidence: PMID 10884298, 12239217, 12543708, 15026425, 3741411, 6884990

78. Glycocholic acid sulfotransferase, EC 2.8.2.14
   glycocholate + PAPS => H+ + PAP + Glycocholic acid 3-sulfate  (cytosol)
   Genes: SULT2A1
   Evidence: PMID 16949895, 19131563, 25210150 Closed in the default model.

79. MAR01722, EC 2.3.1.65
   chenodeoxycholoyl-CoA + glycine => CoA + glycochenodeoxycholate  (cytosol)
   Genes: BAAT
   Evidence: PMID 12810727, 6884990 Closed in the default model.

80. Glycochenodeoxycholic acid sulfotransferase, EC 2.8.2.14
   glycochenodeoxycholate + PAPS => H+ + PAP + Glycochenodeoxycholic acid 3-sulfate  (cytosol)
   Genes: SULT2A1
   Evidence: PMID 16949895, 19131563, 25210150 Closed in the default model.

81. Formation of Glycoursodeoxycholate
   glycine + Ursodeoxycholyl Coenzyme A => CoA + glycoursodeoxycholate  (cytosol)
   Genes: BAAT
   Evidence: PMID 11344576, 6631218 Closed in the default model.

82. Transport of Bile Acid, Glycoursodeoxycholate, Active Transport
   ATP [cytosol] + glycoursodeoxycholate [cytosol] + H2O [cytosol] => ADP [cytosol] + glycoursodeoxycholate [extracellular] + H+ [cytosol] + Pi [cytosol]
   Genes: ABCB11 or ABCC3 or ABCC11
   Evidence: PMID 19498215 Closed in the default model.

83. Glycoursodeoxycholic acid sulfotransferase, EC 2.8.2.14
   glycoursodeoxycholate + PAPS => H+ + PAP + Glycoursodeoxycholic acid 3-sulfate  (cytosol)
   Genes: SULT2A1
   Evidence: PMID 16949895, 19131563, 25210150 Closed in the default model.

84. MAR10108
   glycine + hyocholoyl-CoA => CoA + H+ + glycohyocholic acid  (cytosol)
   Evidence: PMID 12810727, 6884990

85. MAR10114
   glycine + dehydrocholoyl-CoA => CoA + H+ + glycodehydrocholic acid  (cytosol)
   Evidence: PMID 12810727, 6884990

86. MAR10131
   glycine + ursodeoxycholoyl-CoA => CoA + glycoursodeoxycholate  (cytosol)

87. 3-dehydro-lithocholic acid formation, EC 1.14.13.97
   H+ + lithocholate + NADPH + O2 => 2 H2O + NADP+ + 3-dehydro-Lithocholate  (cytosol)
   Genes: CYP3A4
   Evidence: PMID 15708356, 17263554 Closed in the default model.

88. UDP-Glucuronosyltransferase (UGT) cytosolic (lithocholic acid), EC 2.4.1.17
   lithocholate + UDP-glucuronate => UDP + Lithocholic acid-24glucuronide, CDCA-24G  (cytosol)
   Genes: UGT2A3 or UGT2B7 or UGT2A1 or UGT1A3
   Evidence: PMID 17058234, 23756265, 25210150 Closed in the default model.

89. UDP-Glucuronosyltransferase (UGT) cytosolic (lithocholic acid), EC 2.4.1.17
   lithocholate + UDP-glucuronate => UDP + Lithocholic acid-3glucuronide, CDCA-3G  (cytosol)
   Genes: UGT2A3 or UGT2B7 or UGT2A1
   Evidence: PMID 17058234, 23756265, 25210150, 16749861, 10529008, 21995321 Closed in the default model.

90. Lithocholic acid sulfotransferase, EC 2.8.2.14
   lithocholate + PAPS => H+ + PAP + Lithocholic acid 3-sulfate  (cytosol)
   Genes: SULT2A1
   Evidence: PMID 16949895, 19131563, 25210150 Closed in the default model.

91. Formation of Tauroursodeoxycholate
   taurine + Ursodeoxycholyl Coenzyme A => CoA + tauroursodeoxycholate  (cytosol)
   Genes: BAAT
   Evidence: PMID 11344576, 6631218

92. Transport of Bile Acid, Tauroursodeoxycholate, Active Transport
   ATP [cytosol] + H2O [cytosol] + tauroursodeoxycholate [cytosol] => ADP [cytosol] + H+ [cytosol] + Pi [cytosol] + tauroursodeoxycholate [extracellular]
   Genes: ABCB11 or ABCC3 or ABCC11
   Evidence: PMID 19498215 Closed in the default model.

93. Tauroursodeoxycholic acid sulfotransferase, EC 2.8.2.14
   PAPS + tauroursodeoxycholate => H+ + PAP + Tauroursodeoxycholic acid 3-sulfate  (cytosol)
   Genes: SULT2A1
   Evidence: PMID 16949895, 19131563, 25210150 Closed in the default model.

94. MAR10099
   taurine + omega-muricholoyl-CoA => CoA + H+ + tauro-omega-muricholic acid  (cytosol)
   Evidence: PMID 12810727, 6884990

95. MAR10107
   taurine + hyocholoyl-CoA => CoA + H+ + taurohyocholic acid  (cytosol)
   Evidence: PMID 12810727, 6884990

96. MAR10113
   taurine + dehydrocholoyl-CoA => CoA + H+ + taurodehydrocholic acid  (cytosol)
   Evidence: PMID 12810727, 6884990

97. MAR10130
   taurine + ursodeoxycholoyl-CoA => CoA + tauroursodeoxycholate  (cytosol) Closed in the default model.

98. 3-dehydrocholic acid formation, EC 1.14.13.97
   cholate + H+ + NADPH + O2 => 2 H2O + NADP+ + 3-Dehydrocholic acid; 3oxo-7alpha,12alpha-Dihydroxy-5beta-cholan-24-oic acid  (cytosol)
   Genes: CYP3A4
   Evidence: PMID 15708356, 17263554 Closed in the default model.

99. UDP-Glucuronosyltransferase (UGT) cytosolic (cholic acid), EC 2.4.1.17
   cholate + UDP-glucuronate => UDP + Cholic acid-24glucuronide, CA-24G  (cytosol)
   Genes: UGT2A1
   Evidence: PMID 10529008, 8244999, 21995321, 23756265 Closed in the default model.

100. Cholic acid sulfotransferase, EC 2.8.2.14
   cholate + PAPS => H+ + PAP + Cholic acid 3-sulfate  (cytosol)
   Genes: SULT2A1
   Evidence: PMID 16949895, 19131563, 25210150 Closed in the default model.

101. MAR01673, EC 1.3.1.3, 1.3.99.6
   7alpha-hydroxycholest-4-en-3-one + H+ + NADPH => 7alpha-hydroxy-5beta-cholestan-3-one + NADP+  (cytosol)
   Genes: AKR1D1
   Evidence: PMID 7508385 Closed in the default model.

102. MAR01676, EC 1.1.1.213, 1.1.1.50
   7alpha-hydroxy-5beta-cholestan-3-one + H+ + NADPH => 5beta-cholestane-3alpha,7alpha-diol + NADP+  (cytosol)
   Genes: AKR1C2 or AKR1C1 or AKR1C3 or AKR1C4
   Evidence: PMID 1554355, 1591235, 3459552 Closed in the default model.

103. MAR01681, EC 1.14.13.15
   5beta-cholestane-3alpha,7alpha-diol + H+ + NADPH + O2 => 5beta-cholestane-3alpha,7alpha,26-triol + H2O + NADP+  (cytosol)
   Genes: CYP27A1
   Evidence: PMID 1708392, 2019602, 9660774 Closed in the default model.

104. MAR01684, EC 1.1.1.1
   3alpha,7alpha-dihydroxy-5beta-cholestan-26-al + H+ + NADH <=> 5beta-cholestane-3alpha,7alpha,26-triol + NAD+  (cytosol)
   Genes: ADHFE1 or ADH6 or ADH1A or ADH7 or ADH1B or ADH5 or ADH4 or ADH1C
   Evidence: PMID 5487878, 6338006, 6379302

105. RE1826C, EC 1.1.1.1
   5beta-cholestane-3alpha,7alpha-diol + H+ + NADPH + O2 => H2O + NADP+ + 5beta-cholestane-3alpha,7alpha,27-triol  (cytosol)
   Evidence: PMID 11454857 Closed in the default model.

106. RE1804C, EC 1.5.3.11
   NAD+ + 5beta-cholestane-3alpha,7alpha,27-triol => 3alpha,7alpha-dihydroxy-5beta-cholestan-26-al + H+ + NADH  (cytosol)
   Evidence: PMID 9660774 Closed in the default model.

107. MAR01692, EC 1.2.1.3
   3alpha,7alpha-dihydroxy-5beta-cholestan-26-al + H2O + NAD+ <=> 3alpha,7alpha-dihydroxy-5beta-cholestanate + 2 H+ + NADH  (cytosol)
   Genes: ALDH3A2 or ALDH2 or ALDH1B1 or ALDH9A1 or ALDH7A1
   Evidence: PMID 11182138, 8155713, 9538213

108. MAR01697, EC 6.2.1.28, 6.2.1.7
   3alpha,7alpha-dihydroxy-5beta-cholestanate + ATP + CoA => 25(R)DHCA-CoA + AMP + PPi  (cytosol)
   Genes: SLC27A5 or SLC27A2
   Evidence: PMID 10479480, 10749848, 11980911 Closed in the default model.

109. Propionyl Coenzyme A C2-Trimethyltridecanoyltransferase, EC 2.3.1.154
   25(R)DHCA-CoA + CoA + O2 => chenodeoxycholoyl-CoA + H2O + propanoyl-CoA  (cytosol)
   Evidence: PMID 10706581 Closed in the default model.

110. MAR01718, EC 3.1.2.2
   chenodeoxycholoyl-CoA + H2O => chenodiol + CoA + H+  (cytosol)
   Genes: ACOT7 or ACOT2 or BAAT or ACOT4 or ACOT1 or ACOT6
   Evidence: PMID 11673457, 11454857, 10944470, 10817395 Closed in the default model.

111. MAR01726, EC 6.2.1.7
   AMP + chenodeoxycholoyl-CoA + PPi <=> ATP + chenodiol + CoA  (cytosol)
   Genes: SLC27A5 or SLC27A2
   Evidence: PMID 10749848, 10884298, 15026425, 438652, 6173037

112. MAR01729, EC 2.8.2.14
   chenodiol + PAPS => H+ + PAP + sulfochenodeoxycholate  (cytosol)
   Genes: SULT2A1

113. MAR01730, EC 3.1.6.2
   H2O + sulfochenodeoxycholate => chenodiol + H+ + sulfate  (cytosol)
   Genes: STS
   Evidence: PMID 1606923, 10049998 Closed in the default model.

114. RE1807C, EC 5.3.3.8
   3alpha,7alpha-dihydroxy-5beta-cholestan-26-al + H2O + NADP+ => 3alpha,7alpha-dihydroxy-5beta-cholestanate + 2 H+ + NADPH  (cytosol)
   Evidence: PMID 9660774 Closed in the default model.

115. MAR01678, EC 1.1.1.50
   7alpha-hydroxy-5beta-cholestan-3-one + H+ + NADH => 5beta-cholestane-3alpha,7alpha-diol + NAD+  (cytosol)
   Genes: AKR1C4
   Evidence: PMID 1554355, 1591235, 3459552 Closed in the default model.

116. MAR01682, EC 1.14.13.15
   5beta-cholestane-3alpha,7alpha-diol + H+ + NADPH + O2 => 5beta-cholestane-3alpha,7alpha,26-triol + H2O + NADP+  (mitochondria)
   Genes: CYP27A1
   Evidence: PMID 1708392, 2019602, 9660774 Closed in the default model.